Histidine metabolism in Pseudomonas aeruginosa C3719
Subsystem of AGORA2 Pseudomonas aeruginosa C3719, a genome-scale metabolic model of Pseudomonas aeruginosa C3719, version 2.01. It holds 21 reactions and 49 genes.
Reactions are grouped by the subsystem they have in other AGORA2 strains.

- ATP + 5-Phospho-alpha-D-ribose 1-diphosphate → Diphosphate + 1-(5-Phosphoribosyl)-ATP in the cytoplasm. ATP phosphoribosyltransferase (EC 2.4.2.17), encoded by WP_003098837.1 or PACG_RS34320 or ((WP_003116169.1 or PACG_RS31500) and unknown gene). MetaNetX MNXR68424.
- H2O + 1-(5-Phosphoribosyl)-ATP → H+ + Diphosphate + 1-(5-Phosphoribosyl)-AMP in the cytoplasm. phosphoribosyl-ATP pyrophosphatase (EC 3.6.1.31), encoded by (WP_003095888.1 or PACG_RS30875) and (WP_003103458.1 or PACG_RS30870). MetaNetX MNXR4426.
- H2O + 1-(5-Phosphoribosyl)-AMP → 1-(5-Phosphoribosyl)-5-[(5-phosphoribosylamino)methylideneamino]imidazole-4-carboxamide in the cytoplasm. phosphoribosyl-AMP cyclohydrolase (EC 3.5.4.19), encoded by (PACG_RS30875 or WP_003095888.1) and (WP_003103458.1 or PACG_RS30870). MetaNetX MNXR4424.
- 1-(5-Phosphoribosyl)-5-[(5-phosphoribosylamino)methylideneamino]imidazole-4-carboxamide ⇌ 5-[(5-phospho-1-deoxyribulos-1-ylamino)methylideneamino]-1-(5-phosphoribosyl)imidazole-4-carboxamide in the cytoplasm. 1-(5-phosphoribosyl)-5-[(5-phosphoribosylamino)methylideneamino)imidazole-4-carboxamide isomerase (EC 5.3.1.16), encoded by PACG_RS30510. MetaNetX MNXR4439.
- L-glutamine + 5-[(5-phospho-1-deoxyribulos-1-ylamino)methylideneamino]-1-(5-phosphoribosyl)imidazole-4-carboxamide → 5-Amino-1-(5-Phospho-D-ribosyl)imidazole-4-carboxamide + D-erythro-1-(Imidazol-4-yl)glycerol 3-phosphate + L-glutamate + H+ in the cytoplasm. Imidazole-glycerol-3-phosphate synthase (EC 2.4.2.-), encoded by (PACG_RS30515 or WP_003106334.1) and PACG_RS30500. MetaNetX MNXR31741.
- D-erythro-1-(Imidazol-4-yl)glycerol 3-phosphate → H2O + 3-(Imidazol-4-yl)-2-oxopropyl phosphate in the cytoplasm. imidazoleglycerol-phosphate dehydratase (EC 4.2.1.19), encoded by WP_003096088.1 or PACG_RS30495 or WP_003084562.1 or PACG_RS26435. MetaNetX MNXR3090.
- 2-Oxoglutarate + L-Histidinol phosphate ⇌ L-glutamate + 3-(Imidazol-4-yl)-2-oxopropyl phosphate in the cytoplasm. Histidinol-phosphate aminotransferase (EC 2.6.1.9), encoded by PACG_RS34330 and PACG_RS19905. MetaNetX MNXR31722.
- H2O + N-Formyl-L-glutamate ⇌ Formate + L-glutamate in the cytoplasm. Nforglu[c] amidohydrolase (EC 3.5.1.68), encoded by PACG_RS30755 or WP_003095940.1. MetaNetX MNXR31971.
- H2O + N-Formyl-L-aspartate ⇌ L-aspartate + Formate in the cytoplasm. N-Formyl-L-aspartate amidohydrolase, encoded by PACG_RS31610.
- H2O + L-Histidinol phosphate → L-Histidinol + phosphate in the cytoplasm. histidinol-phosphatase (EC 3.1.3.15), encoded by PACG_RS28400. MetaNetX MNXR2969.
- H2O + L-Histidinol + 2 NAD+ → 3 H+ + L-histidine + 2 NADH in the cytoplasm. histidinol dehydrogenase (EC 1.1.1.23), encoded by PACG_RS34325 or WP_003116215.1. MetaNetX MNXR2968.
- L-histidine → Ammonium + Urocanate in the cytoplasm. Histidase (EC 4.3.1.3), encoded by PACG_RS30720 or PACG_RS30745 or WP_003114461.1. MetaNetX MNXR83116.
- H2O + Urocanate → 4-Imidazolone-5-propanoate in the cytoplasm. Urocanase (EC 4.2.1.49), no gene assigned. KEGG R02914; MetaNetX MNXR105150.
- 4-Imidazolone-5-propanoate + H2O → N-Formimidoyl-L-glutamate + H+ in the cytoplasm. Imidazolonepropionase (EC 3.5.2.7), encoded by PACG_RS30750 or WP_003114456.1. Rhea 23663; KEGG R02288; MetaNetX MNXR100896.
- N-Formimidoyl-L-glutamate + H2O + H+ → Formamide + L-glutamate in the cytoplasm. formimidoylglutamase (EC 3.5.3.8), encoded by PACG_RS19955 or PACG_RS31915. MetaNetX MNXR33152.
- N-Formimidoyl-L-glutamate + H2O + H+ ⇌ N-Formyl-L-glutamate + Ammonium in the cytoplasm. N-Formimino-L-glutamate iminohydrolase (EC 3.5.3.8), encoded by PACG_RS30680. MetaNetX MNXR93753.
- H+ + L-histidine → CO2 + Histamine in the cytoplasm. Histidine Decarboxylase (EC 4.1.1.22, 4.1.1.28), encoded by PACG_RS08900. Rhea 20843; KEGG R01167; MetaNetX MNXR100581.
- L-Histidinol + NAD+ ⇌ H+ + L-Histidinal + NADH in the cytoplasm. L-histidinol:NAD+ oxidoreductase, encoded by WP_003116215.1 or PACG_RS34325 or PACG_RS34325 or WP_003116215.1. MetaNetX MNXR58251.
- H2O + L-Histidinal + NAD+ → 2 H+ + L-histidine + NADH in the cytoplasm. L-histidinal:NAD+ oxidoreductase, encoded by WP_003116215.1 or PACG_RS34325 or PACG_RS34325 or WP_003116215.1. MetaNetX MNXR59227.
- H2O + imidazole-4-acetaldehyde + NAD+ → 2 H+ + imidazol-4-ylacetate + NADH in the cytoplasm. Imidazole Acetaldeyde Dehydrogenase (EC 1.2.1.3), encoded by WP_003118226.1 or WP_003101230.1 or PACG_RS09010 or PACG_RS27335 or WP_004346820.1 or WP_003160203.1 or WP_031668611.1 or WP_004343307.1 or WP_004347719.1 or WP_003117754.1 or WP_004343660.1 or PACG_RS26595 or PACG_RS14420. Rhea 31062; KEGG R04065; MetaNetX MNXR95745.
- H2O + Indole-3-acetamide → indole-3-acetate + Ammonium in the cytoplasm. iad[c] amidohydrolase (EC 3.5.1.4), encoded by PACG_RS21930 or PACG_RS22905 or PACG_RS20895. MetaNetX MNXR81679.

Genes: WP_003098837.1, PACG_RS34320, WP_003116169.1, PACG_RS31500, PACG_RS19955, PACG_RS31915, PACG_RS30720, PACG_RS30745, WP_003114461.1, PACG_RS08900, PACG_RS34325, WP_003116215.1, PACG_RS28400, PACG_RS34330, PACG_RS19905, PACG_RS30515, WP_003106334.1, PACG_RS30500, WP_003096088.1, PACG_RS30495, WP_003084562.1, PACG_RS26435, WP_003118226.1, WP_003101230.1, PACG_RS09010, PACG_RS27335, WP_004346820.1, WP_003160203.1, WP_031668611.1, WP_004343307.1, WP_004347719.1, WP_003117754.1, WP_004343660.1, PACG_RS26595, PACG_RS14420, PACG_RS21930, PACG_RS22905, PACG_RS20895, PACG_RS30750, WP_003114456.1, PACG_RS31610, PACG_RS30680, PACG_RS30755, WP_003095940.1, PACG_RS30875, WP_003095888.1, WP_003103458.1, PACG_RS30870, PACG_RS30510